# Cardiolipin Biosynthesis CL(12:0/12:0/22:1(9Z)/26:1(9Z)) (PW006109)

Organism: Saccharomyces cerevisiae S288C
Source: YMDB

## Reactions of these enzymes among the pathway's metabolites
1. PA(12:0/12:0) + Hydrogen Ion + Cytidine triphosphate => Pyrophosphate + CDP-DG(12:0/12:0); enzyme: Phosphatidate cytidylyltransferase (CDS1), Phosphatidate cytidylyltransferase, mitochondrial (TAM41)
2. CDP-DG(12:0/12:0) + Glycerol 3-phosphate => PGP(12:0/12:0) + Hydrogen Ion + Cytidine monophosphate; enzyme: CDP-diacylglycerol--glycerol-3-phosphate 3-phosphatidyltransferase (PGS1)
3. PGP(12:0/12:0) + Water => Phosphate + PG(12:0/12:0); enzyme: Phosphatidylglycerophosphatase GEP4, mitochondrial (GEP4)
4. PG(12:0/12:0) + CDP-DG(22:1(9Z)/26:1(9Z)) => Cytidine monophosphate + Hydrogen Ion + CL(12:0/12:0/22:1(9Z)/26:1(9Z)); enzyme: Cardiolipin synthase (CRD1)
5. CL(12:0/12:0/22:1(9Z)/26:1(9Z)) => 1-MLCL(0:0/16:0/16:0/16:0); enzyme: Cld1p (N1P9W4)
6. 2-MLCL(16:0/16:0/16:0/0:0) => CL(12:0/12:0/22:1(9Z)/26:1(9Z)); enzyme: Taz1p (N1NWI7)

## Proteins
Probable 1-acyl-sn-glycerol-3-phosphate acyltransferase (SLC1, YDL052C, P33333); Glycerol-3-phosphate O-acyltransferase 1 (GPT1, YBL011W, P32784); Glycerol-3-phosphate O-acyltransferase 2 (GPT2, YKR067W, P36148); Lysophospholipid acyltransferase (ALE1, YOR175C, Q08548); CDP-diacylglycerol--glycerol-3-phosphate 3-phosphatidyltransferase (PGS1, YCL004W, P25578); Phosphatidate cytidylyltransferase (CDS1, YBR029C, P38221); Cardiolipin synthase (CRD1, YDL142C, Q07560); Lipase 5 (TGL5, YOR081C, Q12043); Lipase 4 (TGL4, YKR089C, P36165); Phosphatidylglycerophosphatase GEP4, mitochondrial (GEP4, YHR100C, P38812); Taz1p (N1NWI7); Cld1p (N1P9W4); Mitochondrial distribution and morphology protein 35 (MDM35, YKL053C-A, O60200); Mitochondrial distribution and morphology protein 10 (MDM10, YAL010C, P18409); Maintenance of mitochondrial morphology protein 1 (MMM1, YLL006W, P41800); Mitochondrial distribution and morphology protein 34 (MDM34, YGL219C, P53083); Phosphatidate cytidylyltransferase, mitochondrial (TAM41, YGR046W, P53230); Protein UPS1, mitochondrial (UPS1, YLR193C, Q05776); Lysophosphatidic acid:oleoyl-CoA acyltransferase 1 (LOA1, YPR139C, Q06508); Mitochondrial distribution and morphology protein 12 (MDM12, YOL009C, Q92328)

## Metabolites
Coenzyme A; Glycerol 3-phosphate; Pyrophosphate; LPA(16:0/0:0); Cytidine triphosphate; Palmityl-CoA; Dihydroxyacetone phosphate; Cytidine monophosphate; NADPH; NADP; hexadec-2-enoyl-CoA; palmitoyl-CoA; hydron; water; phosphate; PA(16:0/16:1(9Z)); CL(12:0/12:0/22:1(9Z)/26:1(9Z)); 1-MLCL(0:0/16:0/16:0/16:0); 2-MLCL(16:0/16:0/16:0/0:0); CDP-DG(12:0/12:0); CDP-DG(22:1(9Z)/26:1(9Z)); PA(12:0/12:0); PG(12:0/12:0); Glycerone phosphate; PGP(12:0/12:0)